Folate metabolism in Salmonella enterica subsp enterica serovar Agona str 65 H 72
Subsystem of AGORA2 Salmonella enterica subsp enterica serovar Agona str 65 H 72, a genome-scale metabolic model of Salmonella enterica subsp enterica serovar Agona str 65 H 72, version 2.01. It holds 28 reactions and 29 genes.

1. 4-amino-4-deoxychorismate synthase, EC 2.6.1.85
   chorismate + L-glutamine => 4-amino-4-deoxychorismate + L-glutamate  (cytosol)
   Genes: 1265671.3.1229_22.peg or 1265671.3.3040_21.peg

2. 4-aminobenzoate synthase, EC 4.1.3.38
   4-amino-4-deoxychorismate => 4-Aminobenzoate + proton + Pyruvate  (cytosol)
   Genes: 1265671.3.2948.peg

3. dihydropteroate synthase, EC 2.5.1.15
   2-Amino-4-hydroxy-6-hydroxymethyl-7,8-dihydropteridine + 4-Aminobenzoate => Dihydropteroate + Water  (cytosol)
   Genes: (WP_000764711.1 or SA65_RS11475) or WP_000445179.1

4. dihydrofolate synthase, EC 6.3.2.12
   ATP + Dihydropteroate + L-glutamate => ADP + 7,8-Dihydrofolate + proton + hydrogenphosphate  (cytosol)
   Genes: 1265671.3.2293_11_19.peg

5. dihydrofolate reductase, EC 1.5.1.3
   7,8-Dihydrofolate + Nicotinamide adenine dinucleotide phosphate <=> Folate + Nicotinamide adenine dinucleotide phosphate - reduced  (cytosol)
   Genes: SA65_RS09580 or WP_000624379.1

6. Dihydrofolate Reductase, EC 1.5.1.3
   7,8-Dihydrofolate + proton + Nicotinamide adenine dinucleotide phosphate - reduced <=> Nicotinamide adenine dinucleotide phosphate + 5,6,7,8-Tetrahydrofolate  (cytosol)
   Genes: 1265671.3.583_12.peg

7. 5-Formyltetrahydrofolate:L-glutamate N-formiminotransferase
   5-formyltetrahydrofolate(2-) + L-glutamate <=> proton + N-Formyl-L-glutamate + 5,6,7,8-Tetrahydrofolate  (cytosol)
   Genes: WP_001285165.1 or SA65_RS28705

8. TetrahydrofolateL-glutamate gamma-ligase (ADP-forming), EC 6.3.2.17
   ATP + L-glutamate + 5,6,7,8-Tetrahydrofolate => ADP + proton + hydrogenphosphate + Tetrahydrofolyl-[Glu](2)  (cytosol)
   Genes: 1265671.3.2293_11_19.peg

9. Glutamate formiminotransferase (EC 2.1.2.5) @ Glutamate formyltransferase
   5-Formiminotetrahydrofolate + L-glutamate <=> N-Formimidoyl-L-glutamate + proton + 5,6,7,8-Tetrahydrofolate  (cytosol)
   Genes: WP_001285165.1 or SA65_RS28705

10. Glycine Cleavage System, EC 2.1.2.10
   Glycine + Nicotinamide adenine dinucleotide + 5,6,7,8-Tetrahydrofolate => Carbon dioxide + 5,10-Methylenetetrahydrofolate + Nicotinamide adenine dinucleotide - reduced + Ammonium  (cytosol)
   Genes: WP_000972961.1 or (SA65_RS17965 or WP_001028589.1)

11. methylenetetrahydrofolate reductase NADPH2, EC 1.5.1.20
   5-Methyltetrahydrofolate + Nicotinamide adenine dinucleotide phosphate <=> 2 proton + 5,10-Methylenetetrahydrofolate + Nicotinamide adenine dinucleotide phosphate - reduced  (cytosol)
   Genes: WP_000007508.1 or SA65_RS23610

12. Methylenetetrahydrofolate Dehydrogenase (NADP), EC 1.5.1.5
   5,10-Methylenetetrahydrofolate + Nicotinamide adenine dinucleotide phosphate <=> 5,10-Methenyltetrahydrofolate + Nicotinamide adenine dinucleotide phosphate - reduced  (cytosol)
   Genes: SA65_RS18640 and SA65_RS18640

13. aminomethyltransferase
   5-formyltetrahydrofolate(2-) + proton <=> Water + 5,10-Methenyltetrahydrofolate  (cytosol)
   Genes: SA65_RS17965 or WP_001028589.1

14. Methenyltetrahydrofolate Cyclohydrolase, EC 3.5.4.9
   Water + 5,10-Methenyltetrahydrofolate <=> 10-Formyltetrahydrofolate + proton  (cytosol)
   Genes: SA65_RS18640 and SA65_RS18640

15. Folylpolyglutamate Synthetase (10Fthf), EC 6.3.2.17
   10-Formyltetrahydrofolate + ATP + 4 L-glutamate => 10-formyltetrahydrofolate-[Glu](5) + ADP + 3 Water + proton + hydrogenphosphate  (cytosol)
   Genes: SA65_RS17320 and SA65_RS17320

16. formyltetrahydrofolate deformylase, EC 3.5.1.10
   10-Formyltetrahydrofolate + Water => Formate + proton + 5,6,7,8-Tetrahydrofolate  (cytosol)
   Genes: SA65_RS15270 or WP_001191152.1

17. rxn03005
   N2-Formyl-N1-(5-phospho-D-ribosyl)glycinamide + 2 proton + 5,6,7,8-Tetrahydrofolate <=> N1-(5-Phospho-D-ribosyl)glycinamide + Water + 5,10-Methenyltetrahydrofolate  (cytosol)
   Genes: WP_001028589.1 or SA65_RS17965

18. dihydropteroate synthase, EC 2.5.1.15
   2-Amino-4-hydroxy-6-hydroxymethyl-7,8-dihydropteridine diphosphate + 4-Aminobenzoate => Dihydropteroate + Diphosphate  (cytosol)
   Genes: 1265671.3.996.peg

19. Meso-diaminopimelate D-dehydrogenase, EC 1.4.1.16
   meso-2,6-Diaminoheptanedioate + Water + Nicotinamide adenine dinucleotide phosphate <=> proton + L-2-Amino-6-oxopimelate + Nicotinamide adenine dinucleotide phosphate - reduced + Ammonium  (cytosol)
   Genes: 1265671.3.343.peg

20. Dihydroneopterin triphosphate pyrophosphatase, EC 3.6.1.-
   7,8-dihydroneopterin 3-triphosphate(4-) + Water => Dihydroneopterin monophosphate + proton + Diphosphate  (cytosol)

21. Dihydroneopterin monophosphate dephosphorylase, EC 3.6.1.-
   Dihydroneopterin monophosphate + Water => Dihydroneopterin + hydrogenphosphate  (cytosol)

22. dihydroneopterin aldolase, EC 4.1.2.25
   Dihydroneopterin => 2-Amino-4-hydroxy-6-hydroxymethyl-7,8-dihydropteridine + glycolaldehyde  (cytosol)
   Genes: 1265671.3.1082_7.peg

23. 2-amino-4-hydroxy-6-hydroxymethyldihydropteridine diphosphokinase, EC 2.7.6.3
   2-Amino-4-hydroxy-6-hydroxymethyl-7,8-dihydropteridine + ATP => 2-Amino-4-hydroxy-6-hydroxymethyl-7,8-dihydropteridine diphosphate + AMP + proton  (cytosol)
   Genes: 1265671.3.4281.peg

24. 5-Formethyltetrahydrofolate Cyclo-Ligase, EC 6.3.3.2
   5-formyltetrahydrofolate(2-) + ATP => ADP + 5,10-Methenyltetrahydrofolate + hydrogenphosphate  (cytosol)
   Genes: (WP_006493293.1 or SA65_RS08840) or WP_001263741.1

25. GTP 7, 8-8, 9-Dihydrolase, EC 3.5.4.16
   GTP + Water => Formamidopyrimidine nucleoside triphosphate  (cytosol)
   Genes: SA65_RS27735

26. Formamidopyrimidine Nucleoside Triphosphate 7, 8-8, 9-Dihydrolase, EC 3.5.4.16
   Formamidopyrimidine nucleoside triphosphate + Water => 2,5-Diaminopyrimidine nucleoside triphosphate + Formate + proton  (cytosol)
   Genes: SA65_RS27735

27. GTP 7, 8-8, 9-Dihydrolase, EC 3.5.4.16
   2,5-Diaminopyrimidine nucleoside triphosphate => 2,5-Diamino-6-(5-triphosphoryl-3,4-trihydroxy-2-oxopentyl)- amino-4-oxopyrimidine  (cytosol)
   Genes: SA65_RS27735

28. 2-Amino-4-Hydroxy-6- (Erythro-1, 2, 3-Trihydroxypropyl) Dihydropteridine Triphosphate 7, 8-8, 9-Dihydrolase, EC 3.5.4.16
   7,8-dihydroneopterin 3-triphosphate(4-) + Water => 2,5-Diamino-6-(5-triphosphoryl-3,4-trihydroxy-2-oxopentyl)- amino-4-oxopyrimidine  (cytosol)
   Genes: SA65_RS27735

Genes: WP_001285165.1, SA65_RS28705, 1265671.3.2948.peg, 1265671.3.1229_22.peg, 1265671.3.3040_21.peg, 1265671.3.343.peg, SA65_RS09580, WP_000624379.1, 1265671.3.583_12.peg, 1265671.3.2293_11_19.peg, 1265671.3.1082_7.peg, WP_000764711.1, SA65_RS11475, WP_000445179.1, 1265671.3.996.peg, SA65_RS17965, WP_001028589.1, SA65_RS17320, WP_006493293.1, SA65_RS08840, WP_001263741.1, SA65_RS15270, WP_001191152.1, WP_000972961.1, 1265671.3.4281.peg, WP_000007508.1, SA65_RS23610, SA65_RS18640, SA65_RS27735